694055.4 (emmamglass/ProbioticsAndWomensHealth): Valine, leucine and isoleucine degradation
Organism: Ornithinibacillus contaminans
18 reactions and 23 genes.
The model file names no subsystems; reactions are grouped by the subsystem or pathway that their identifiers have in BiGG, VMH, KEGG or MetaCyc, so a group may be only a fragment of its pathway.
The model names genes by KEGG entries, such as pnp:IJ22_04600. These are probably homologs, not this organism's own genes.

- (2R)-3-hydroxy-2-methylpropanoate + NAD <=> (2S)-2-methyl-3-oxopropanoate + NADH + H+ in the cytosol. 3-Hydroxy-2-methylpropanoate:NAD+ oxidoreductase (EC 1.1.1.31, 1.1.1.35), encoded by pnp:IJ22_04600 or rhj:HZY79_16025 or lao:AOX59_16695.
- L-methylmalonyl-CoA <=> Succinyl-CoA in the cytosol. (R)-Methylmalonyl-Coa Coa-Carbonylmutase (EC 5.4.99.2), encoded by pfla:Pflav_041560 or anx:ACH33_13000 or vil:CFK37_14425.
- 3-Oxo-2-methylpropanoate + H2O + NAD <=> Methylmalonate + NADH + 2 H+ in the cytosol. (S)-Methylmalonate semialdehyde:NAD+ oxidoreductase (EC 1.2.1.3), encoded by bha:BH0203 or vne:CFK40_10160.
- 2-Methylacetoacetyl-CoA + CoA <=> Acetyl-CoA + Propionyl-CoA in the cytosol. Acetyl-Coa C-Acyltransferase (EC 2.3.1.16, 2.3.1.9), encoded by vim:GWK91_06955 or oih:OB2394 or pmar:B0X71_02380.
- ATP + Propionyl-CoA + H2CO3 => D-methylmalonyl-CoA + ADP + Phosphate + H+ in the cytosol. Propionyl-Coa Carboxylase (EC 6.4.1.3), encoded by jte:ASJ30_11395 or vhl:BME96_09345.
- L-methylmalonyl-CoA <=> D-methylmalonyl-CoA in the cytosol. Methylmalonyl-Coa Epimerase (EC 5.1.99.1), no gene assigned.
- Methacrylyl-CoA + H2O <=> (S)-3-Hydroxyisobutyryl-CoA in the cytosol. (S)-3-Hydroxyisobutyryl-CoA hydro-lyase (EC 4.2.1.17), encoded by vil:CFK37_07180 or dex:HWD60_13890.
- 2-methyl-3-hydroxy-butyryl-CoA <=> Tiglyl-CoA + H2O in the cytosol. Unsaturated Acyl-Coa Hydratase (EC 4.2.1.17), encoded by vil:CFK37_07180 or dex:HWD60_13890.
- L-Valine + H2O + NAD <=> NADH + NH3 + H+ + 3-Methyl-2-oxobutanoate in the cytosol. L-Valine:NAD+ oxidoreductase(deaminating) (EC 1.4.1.-, 1.4.1.23, 1.4.1.9), encoded by vil:CFK37_14385.
- TPP + H+ + 3-Methyl-2-oxobutanoate <=> CO2 + 2-Methyl-1-hydroxypropyl-TPP in the cytosol. 3-methyl-2-oxobutanoate dehydrogenase (EC 1.2.4.4), encoded by sta:STHERM_c19760 or vir:X953_10440 or vhl:BME96_09310.
- 2-Methyl-1-hydroxypropyl-TPP + Lipoamide <=> TPP + S-(2-Methylpropionyl)-dihydrolipoamide in the cytosol. 3-methyl-2-oxobutanoate dehydrogenase, 2-Methyl-1-hydroxypropyl-ThPP transforming (EC 1.2.4.4), encoded by sta:STHERM_c19760 or vir:X953_10440 or vhl:BME96_09310.
- TPP + H+ + 4MOP <=> 3-Methyl-1-hydroxybutyl-TPP + CO2 in the cytosol. 3-methyl-2-oxobutanoate dehydrogenase, 4-Methyl-2-oxopentanoate transforming (EC 1.2.4.4), encoded by sta:STHERM_c19760 or vir:X953_10440 or vhl:BME96_09310.
- TPP + H+ + 3MOP <=> 2-Methyl-1-hydroxybutyl-TPP + CO2 in the cytosol. 3-methyl-2-oxobutanoate dehydrogenase, 3-Methyl-2-oxopentanoate transforming (EC 1.2.4.4), encoded by sta:STHERM_c19760 or vir:X953_10440 or vhl:BME96_09310.
- CoA + S-(2-Methylpropionyl)-dihydrolipoamide <=> Isobutyryl-CoA + Dihydrolipoamide in the cytosol. Dihydrolipoyllysine-Residue (2-Methylpropanoyl)Transferase, Isobutyryl-Coa Forming (EC 2.3.1.168), encoded by vil:CFK37_14410.
- L-Leucine + H2O + NAD <=> 4MOP + NADH + NH3 + H+ in the cytosol. L-leucine:NAD+ oxidoreductase(deaminating) (EC 1.4.1.9), encoded by vil:CFK37_14385.
- HMG-CoA <=> 3-Methylglutaconyl-CoA + H2O in the cytosol. Methylglutaconyl-Coa Hydratase (EC 4.2.1.18), encoded by vil:CFK37_15265.
- Isovaleryl-CoA + FAD <=> FADH2 + Dimethylacryloyl-CoA in the cytosol. Isovaleryl-Coa Dehydrogenase (EC 1.3.8.4, 1.3.99.10, 1.3.99.3), encoded by vim:GWK91_06975 or vim:GWK91_06970.
- H2O + Dimethylacryloyl-CoA <=> 3-Hydroxyisovaleryl-CoA in the cytosol. Enoyl-Coa Hydratase, 3-Hydroxyisovaleryl-Coa Forming (EC 4.2.1.17), encoded by vil:CFK37_07180 or dex:HWD60_13890.